EMBL GEMs Bifidobacterium animalis subsp lactis DSM 10140: NAD Metabolism
Organism: Bifidobacterium animalis subsp lactis DSM 10140
4 reactions and 4 genes.
The model file names no subsystems; reactions are grouped by the subsystem or pathway that their identifiers have in BiGG, VMH, KEGG or MetaCyc, so a group may be only a fragment of its pathway.

1. Nicotinate-mononucleotide adenylyltransferase (NADS2), EC 6.3.5.1
   ATP + Deamino-NAD+ + L-Glutamine + H2O → AMP + L-Glutamate + H+ + Nicotinamide adenine dinucleotide + Diphosphate  (cytosol)
   Genes: WP_004217629.1 or WP_004219444.1 or WP_004219452.1

2. Nicotinamide ribonucleotide phosphohydrolase (NMNHYD), EC 3.1.3.5
   H2O + NMN → Phosphate + N Ribosylnicotinamide C11H15N2O5  (cytosol)
   Genes: WP_004268732.1

3. Nicotinate D-ribonucleotide synthase (ATP) (NICRNS), EC 2.7.1.173
   ATP + Nicotinate D-ribonucleoside → ADP + H+ + Nicotinate D-ribonucleotide  (cytosol)
   Genes: WP_004268732.1

4. 5'-nucleotidase (NT5C), EC 3.1.3.5
   H2O + Nicotinate D-ribonucleotide → Phosphate + Nicotinate D-ribonucleoside  (cytosol)